A KEGG organism pathway
Organism: Sphingorhabdus sp. SMR4y (Prokaryotes > Bacteria > Alphaproteobacteria > Sphingorhabdus)
Derived from the reference map by orthology, which does not show that the pathway is active here.

## Genes
  ddlB (SPHFLASMR4Y_00093): D-alanine--D-alanine ligase B [K01921; EC 6.3.2.4]
  alr1 (SPHFLASMR4Y_00812): alanine racemase 1 [K01775; EC 5.1.1.1]
  murC (SPHFLASMR4Y_00085): UDP-N-acetylmuramate--L-alanine ligase [K01929; EC 6.3.2.10]
  mraY (SPHFLASMR4Y_00086): phospho-N-acetylmuramoyl-pentapeptide-transferase [K01000; EC 2.7.8.13]
  murG (SPHFLASMR4Y_00089): UDP-N-acetylglucosamine--N-acetylmuramyl-(pentapeptide) pyrophosphoryl-undecaprenol N-acetylglucosamine transferase [K02563; EC 2.4.1.227]

Name of this pathway: Vancomycin resistance - Sphingorhabdus sp. SMR4y
KEGG pathway sfla01502
Class: Human Diseases > Drug resistance: antimicrobial
